Model Exported from COBRA Toolbox (emilpaulitz/PCM): Water-water cycle (part 6 of 19)
Organism: an organism or community that the file does not name
8 reactions and 61 genes.

(continued) ATTaz_0_3G30370 and ATTaz_0_4G28460 and ATTaz_0_5G64940 and AtCg00070 and AtCg00080 and AtCg00220 and AtCg00300 and AtCg00550 and AtCg00560 and AtCg00570 and AtCg00580 and AtCg00690 and AtCg00700) or (ATTaz_0_CG10250 and ATTaz_0_CG10360 and ATTaz_0_CG10560 and ATTaz_0_CG10710 and ATTaz_0_CG11200 and ATTaz_0_1G15460 and ATTaz_0_1G42060 and ATTaz_0_1G59500 and ATTaz_0_1G70150 and ATTaz_0_2G13910 and ATTaz_0_2G29660 and ATTaz_0_3G30370 and ATTaz_0_4G28460 and ATTaz_0_5G64940 and AtCg00070 and AtCg00080 and AtCg00220 and AtCg00300 and AtCg00550 and AtCg00560 and AtCg00570 and AtCg00580 and AtCg00690 and AtCg00700) or (ATTaz_0_CG10310 and ATTaz_0_CG10360 and ATTaz_0_CG10560 and ATTaz_0_CG10570 and ATTaz_0_CG11200 and ATTaz_0_1G15460 and ATTaz_0_1G42060 and ATTaz_0_1G59500 and ATTaz_0_1G70150 and ATTaz_0_2G13910 and ATTaz_0_2G29660 and ATTaz_0_3G30370 and ATTaz_0_4G28460 and ATTaz_0_5G64940 and AtCg00070 and AtCg00080 and AtCg00220 and AtCg00300 and AtCg00550 and AtCg00560 and AtCg00570 and AtCg00580 and AtCg00690 and AtCg00700) or (ATTaz_0_CG10250 and ATTaz_0_CG10360 and ATTaz_0_CG10560 and ATTaz_0_CG10570 and ATTaz_0_CG11200 and ATTaz_0_1G15460 and ATTaz_0_1G42060 and ATTaz_0_1G59500 and ATTaz_0_1G70150 and ATTaz_0_2G13910 and ATTaz_0_2G29660 and ATTaz_0_3G30370 and ATTaz_0_4G28460 and ATTaz_0_5G64940 and AtCg00070 and AtCg00080 and AtCg00220 and AtCg00300 and AtCg00550 and AtCg00560 and AtCg00570 and AtCg00580 and AtCg00690 and AtCg00700) or (ATTaz_0_CG10190 and ATTaz_0_CG10310 and ATTaz_0_CG10360 and ATTaz_0_CG10990 and ATTaz_0_CG11080 and ATTaz_0_1G15460 and ATTaz_0_1G42060 and ATTaz_0_1G59500 and ATTaz_0_1G70150 and ATTaz_0_2G13910 and ATTaz_0_2G29660 and ATTaz_0_3G30370 and ATTaz_0_4G28460 and ATTaz_0_5G64940 and AtCg00070 and AtCg00080 and AtCg00220 and AtCg00300 and AtCg00550 and AtCg00560 and AtCg00570 and AtCg00580 and AtCg00690 and AtCg00700) or (ATTaz_0_CG10190 and ATTaz_0_CG10250 and ATTaz_0_CG10360 and ATTaz_0_CG10990 and ATTaz_0_CG11080 and ATTaz_0_1G15460 and ATTaz_0_1G42060 and ATTaz_0_1G59500 and ATTaz_0_1G70150 and ATTaz_0_2G13910 and ATTaz_0_2G29660 and ATTaz_0_3G30370 and ATTaz_0_4G28460 and ATTaz_0_5G64940 and AtCg00070 and AtCg00080 and AtCg00220 and AtCg00300 and AtCg00550 and AtCg00560 and AtCg00570 and AtCg00580 and AtCg00690 and AtCg00700) or (ATTaz_0_CG10190 and ATTaz_0_CG10310 and ATTaz_0_CG10360 and ATTaz_0_CG10990 and ATTaz_0_CG11000 and ATTaz_0_1G15460 and ATTaz_0_1G42060 and ATTaz_0_1G59500 and ATTaz_0_1G70150 and ATTaz_0_2G13910 and ATTaz_0_2G29660 and ATTaz_0_3G30370 and ATTaz_0_4G28460 and ATTaz_0_5G64940 and AtCg00070 and AtCg00080 and AtCg00220 and AtCg00300 and AtCg00550 and AtCg00560 and AtCg00570 and AtCg00580 and AtCg00690 and AtCg00700) or (ATTaz_0_CG10110 and ATTaz_0_CG10310 and ATTaz_0_CG10360 and ATTaz_0_CG10990 and ATTaz_0_CG11080 and ATTaz_0_1G15460 and ATTaz_0_1G42060 and ATTaz_0_1G59500 and ATTaz_0_1G70150 and ATTaz_0_2G13910 and ATTaz_0_2G29660 and ATTaz_0_3G30370 and ATTaz_0_4G28460 and ATTaz_0_5G64940 and AtCg00070 and AtCg00080 and AtCg00220 and AtCg00300 and AtCg00550 and AtCg00560 and AtCg00570 and AtCg00580 and AtCg00690 and AtCg00700) or (ATTaz_0_CG10190 and ATTaz_0_CG10310 and ATTaz_0_CG10360 and ATTaz_0_CG10850 and ATTaz_0_CG11080 and ATTaz_0_1G15460 and ATTaz_0_1G42060 and ATTaz_0_1G59500 and ATTaz_0_1G70150 and ATTaz_0_2G13910 and ATTaz_0_2G29660 and ATTaz_0_3G30370 and ATTaz_0_4G28460 and ATTaz_0_5G64940 and AtCg00070 and AtCg00080 and AtCg00220 and AtCg00300 and AtCg00550 and AtCg00560 and AtCg00570 and AtCg00580 and AtCg00690 and AtCg00700) or (ATTaz_0_CG10190 and ATTaz_0_CG10250 and ATTaz_0_CG10360 and ATTaz_0_CG10990 and ATTaz_0_CG11000 and ATTaz_0_1G15460 and ATTaz_0_1G42060 and ATTaz_0_1G59500 and ATTaz_0_1G70150 and ATTaz_0_2G13910 and ATTaz_0_2G29660 and ATTaz_0_3G30370 and ATTaz_0_4G28460 and ATTaz_0_5G64940 and AtCg00070 and AtCg00080 and AtCg00220 and AtCg00300 and AtCg00550 and AtCg00560 and AtCg00570 and AtCg00580 and AtCg00690 and AtCg00700) or (ATTaz_0_CG10110 and ATTaz_0_CG10250 and ATTaz_0_CG10360 and ATTaz_0_CG10990 and ATTaz_0_CG11080 and ATTaz_0_1G15460 and ATTaz_0_1G42060 and ATTaz_0_1G59500 and ATTaz_0_1G70150 and ATTaz_0_2G13910 and ATTaz_0_2G29660 and ATTaz_0_3G30370 and ATTaz_0_4G28460 and ATTaz_0_5G64940 and AtCg00070 and AtCg00080 and AtCg00220 and AtCg00300 and AtCg00550 and AtCg00560 and AtCg00570 and AtCg00580 and AtCg00690 and AtCg00700) or (ATTaz_0_CG10050 and ATTaz_0_CG10310 and ATTaz_0_CG10360 and ATTaz_0_CG10990 and ATTaz_0_CG11080 and ATTaz_0_1G15460 and ATTaz_0_1G42060 and ATTaz_0_1G59500 and ATTaz_0_1G70150 and ATTaz_0_2G13910 and ATTaz_0_2G29660 and ATTaz_0_3G30370 and ATTaz_0_4G28460 and ATTaz_0_5G64940 and AtCg00070 and AtCg00080 and AtCg00220 and AtCg00300 and AtCg00550 and AtCg00560 and AtCg00570 and AtCg00580 and AtCg00690 and AtCg00700) or (ATTaz_0_CG10110 and ATTaz_0_CG10310 and ATTaz_0_CG10360 and ATTaz_0_CG10990 and ATTaz_0_CG11000 and ATTaz_0_1G15460 and ATTaz_0_1G42060 and ATTaz_0_1G59500 and ATTaz_0_1G70150 and ATTaz_0_2G13910 and ATTaz_0_2G29660 and ATTaz_0_3G30370 and ATTaz_0_4G28460 and ATTaz_0_5G64940 and AtCg00070 and AtCg00080 and AtCg00220 and AtCg00300 and AtCg00550 and AtCg00560 and AtCg00570 and AtCg00580 and AtCg00690 and AtCg00700) or (ATTaz_0_CG10190 and ATTaz_0_CG10250 and ATTaz_0_CG10360 and ATTaz_0_CG10850 and ATTaz_0_CG11080 and ATTaz_0_1G15460 and ATTaz_0_1G42060 and ATTaz_0_1G59500 and ATTaz_0_1G70150 and ATTaz_0_2G13910 and ATTaz_0_2G29660 and ATTaz_0_3G30370 and ATTaz_0_4G28460 and ATTaz_0_5G64940 and AtCg00070 and AtCg00080 and AtCg00220 and AtCg00300 and AtCg00550 and AtCg00560 and AtCg00570 and AtCg00580 and AtCg00690 and AtCg00700) or (ATTaz_0_CG10050 and ATTaz_0_CG10250 and ATTaz_0_CG10360 and ATTaz_0_CG10990 and ATTaz_0_CG11080 and ATTaz_0_1G15460 and ATTaz_0_1G42060 and ATTaz_0_1G59500 and ATTaz_0_1G70150 and ATTaz_0_2G13910 and ATTaz_0_2G29660 and ATTaz_0_3G30370 and ATTaz_0_4G28460 and ATTaz_0_5G64940 and AtCg00070 and AtCg00080 and AtCg00220 and AtCg00300 and AtCg00550 and AtCg00560 and AtCg00570 and AtCg00580 and AtCg00690 and AtCg00700) or (ATTaz_0_CG10190 and ATTaz_0_CG10310 and ATTaz_0_CG10360 and ATTaz_0_CG10860 and ATTaz_0_CG10990 and ATTaz_0_1G15460 and ATTaz_0_1G42060 and ATTaz_0_1G59500 and ATTaz_0_1G70150 and ATTaz_0_2G13910 and ATTaz_0_2G29660 and ATTaz_0_3G30370 and ATTaz_0_4G28460 and ATTaz_0_5G64940 and AtCg00070 and AtCg00080 and AtCg00220 and AtCg00300 and AtCg00550 and AtCg00560 and AtCg00570 and AtCg00580 and AtCg00690 and AtCg00700) or (ATTaz_0_CG10190 and ATTaz_0_CG10310 and ATTaz_0_CG10360 and ATTaz_0_CG10850 and ATTaz_0_CG11000 and ATTaz_0_1G15460 and ATTaz_0_1G42060 and ATTaz_0_1G59500 and ATTaz_0_1G70150 and ATTaz_0_2G13910 and ATTaz_0_2G29660 and ATTaz_0_3G30370 and ATTaz_0_4G28460 and ATTaz_0_5G64940 and AtCg00070 and AtCg00080 and AtCg00220 and AtCg00300 and AtCg00550 and AtCg00560 and AtCg00570 and AtCg00580 and AtCg00690 and AtCg00700) or (ATTaz_0_CG10110 and ATTaz_0_CG10310 and ATTaz_0_CG10360 and ATTaz_0_CG10850 and ATTaz_0_CG11080 and ATTaz_0_1G15460 and ATTaz_0_1G42060 and ATTaz_0_1G59500 and ATTaz_0_1G70150 and ATTaz_0_2G13910 and ATTaz_0_2G29660 and ATTaz_0_3G30370 and ATTaz_0_4G28460 and ATTaz_0_5G64940 and AtCg00070 and AtCg00080 and AtCg00220 and AtCg00300 and AtCg00550 and AtCg00560 and AtCg00570 and AtCg00580 and AtCg00690 and AtCg00700) or (ATTaz_0_CG10110 and ATTaz_0_CG10250 and ATTaz_0_CG10360 and ATTaz_0_CG10990 and ATTaz_0_CG11000 and ATTaz_0_1G15460 and ATTaz_0_1G42060 and ATTaz_0_1G59500 and ATTaz_0_1G70150 and ATTaz_0_2G13910 and ATTaz_0_2G29660 and ATTaz_0_3G30370 and ATTaz_0_4G28460 and ATTaz_0_5G64940 and AtCg00070 and AtCg00080 and AtCg00220 and AtCg00300 and AtCg00550 and AtCg00560 and AtCg00570 and AtCg00580 and AtCg00690 and AtCg00700) or (ATTaz_0_CG10050 and ATTaz_0_CG10310 and ATTaz_0_CG10360 and ATTaz_0_CG10990 and ATTaz_0_CG11000 and ATTaz_0_1G15460 and ATTaz_0_1G42060 and ATTaz_0_1G59500 and ATTaz_0_1G70150 and ATTaz_0_2G13910 and ATTaz_0_2G29660 and ATTaz_0_3G30370 and ATTaz_0_4G28460 and ATTaz_0_5G64940 and AtCg00070 and AtCg00080 and AtCg00220 and AtCg00300 and AtCg00550 and AtCg00560 and AtCg00570 and AtCg00580 and AtCg00690 and AtCg00700) or (ATTaz_0_CG10190 and ATTaz_0_CG10250 and ATTaz_0_CG10360 and ATTaz_0_CG10860 and ATTaz_0_CG10990 and ATTaz_0_1G15460 and ATTaz_0_1G42060 and ATTaz_0_1G59500 and ATTaz_0_1G70150 and ATTaz_0_2G13910 and ATTaz_0_2G29660 and ATTaz_0_3G30370 and ATTaz_0_4G28460 and ATTaz_0_5G64940 and AtCg00070 and AtCg00080 and AtCg00220 and AtCg00300 and AtCg00550 and AtCg00560 and AtCg00570 and AtCg00580 and AtCg00690 and AtCg00700) or (ATTaz_0_CG10190 and ATTaz_0_CG10250 and ATTaz_0_CG10360 and ATTaz_0_CG10850 and ATTaz_0_CG11000 and ATTaz_0_1G15460 and ATTaz_0_1G42060 and ATTaz_0_1G59500 and ATTaz_0_1G70150 and ATTaz_0_2G13910 and ATTaz_0_2G29660 and ATTaz_0_3G30370 and ATTaz_0_4G28460 and ATTaz_0_5G64940 and AtCg00070 and AtCg00080 and AtCg00220 and AtCg00300 and AtCg00550 and AtCg00560 and AtCg00570 and AtCg00580 and AtCg00690 and AtCg00700) or (ATTaz_0_CG10110 and ATTaz_0_CG10250 and ATTaz_0_CG10360 and ATTaz_0_CG10850 and ATTaz_0_CG11080 and ATTaz_0_1G15460 and ATTaz_0_1G42060 and ATTaz_0_1G59500 and ATTaz_0_1G70150 and ATTaz_0_2G13910 and ATTaz_0_2G29660 and ATTaz_0_3G30370 and ATTaz_0_4G28460 and ATTaz_0_5G64940 and AtCg00070 and AtCg00080 and AtCg00220 and AtCg00300 and AtCg00550 and AtCg00560 and AtCg00570 and AtCg00580 and AtCg00690 and AtCg00700) or (ATTaz_0_CG10050 and ATTaz_0_CG10310 and ATTaz_0_CG10360 and ATTaz_0_CG10850 and ATTaz_0_CG11080 and ATTaz_0_1G15460 and ATTaz_0_1G42060 and ATTaz_0_1G59500 and ATTaz_0_1G70150 and ATTaz_0_2G13910 and ATTaz_0_2G29660 and ATTaz_0_3G30370 and ATTaz_0_4G28460 and ATTaz_0_5G64940 and AtCg00070 and AtCg00080 and AtCg00220 and AtCg00300 and AtCg00550 and AtCg00560 and AtCg00570 and AtCg00580 and AtCg00690 and AtCg00700) or (ATTaz_0_CG10050 and ATTaz_0_CG10250 and ATTaz_0_CG10360 and ATTaz_0_CG10990 and ATTaz_0_CG11000 and ATTaz_0_1G15460 and ATTaz_0_1G42060 and ATTaz_0_1G59500 and ATTaz_0_1G70150 and ATTaz_0_2G13910 and ATTaz_0_2G29660 and ATTaz_0_3G30370 and ATTaz_0_4G28460 and ATTaz_0_5G64940 and AtCg00070 and AtCg00080 and AtCg00220 and AtCg00300 and AtCg00550 and AtCg00560 and AtCg00570 and AtCg00580 and AtCg00690 and AtCg00700) or (ATTaz_0_CG10190 and ATTaz_0_CG10310 and ATTaz_0_CG10360 and ATTaz_0_CG10700 and ATTaz_0_CG11080 and ATTaz_0_1G15460 and ATTaz_0_1G42060 and ATTaz_0_1G59500 and ATTaz_0_1G70150 and ATTaz_0_2G13910 and ATTaz_0_2G29660 and ATTaz_0_3G30370 and ATTaz_0_4G28460 and ATTaz_0_5G64940 and AtCg00070 and AtCg00080 and AtCg00220 and AtCg00300 and AtCg00550 and AtCg00560 and AtCg00570 and AtCg00580 and AtCg00690 and AtCg00700) or (ATTaz_0_CG10110 and ATTaz_0_CG10310 and ATTaz_0_CG10360 and ATTaz_0_CG10860 and ATTaz_0_CG10990 and ATTaz_0_1G15460 and ATTaz_0_1G42060 and ATTaz_0_1G59500 and ATTaz_0_1G70150 and ATTaz_0_2G13910 and ATTaz_0_2G29660 and ATTaz_0_3G30370 and ATTaz_0_4G28460 and ATTaz_0_5G64940 and AtCg00070 and AtCg00080 and AtCg00220 and AtCg00300 and AtCg00550 and AtCg00560 and AtCg00570 and AtCg00580 and AtCg00690 and AtCg00700) or (ATTaz_0_CG10110 and ATTaz_0_CG10310 and ATTaz_0_CG10360 and ATTaz_0_CG10850 and ATTaz_0_CG11000 and ATTaz_0_1G15460 and ATTaz_0_1G42060 and ATTaz_0_1G59500 and ATTaz_0_1G70150 and ATTaz_0_2G13910 and ATTaz_0_2G29660 and ATTaz_0_3G30370 and ATTaz_0_4G28460 and ATTaz_0_5G64940 and AtCg00070 and AtCg00080 and AtCg00220 and AtCg00300 and AtCg00550 and AtCg00560 and AtCg00570 and AtCg00580 and AtCg00690 and AtCg00700) or (ATTaz_0_CG10050 and ATTaz_0_CG10250 and ATTaz_0_CG10360 and ATTaz_0_CG10850 and ATTaz_0_CG11080 and ATTaz_0_1G15460 and ATTaz_0_1G42060 and ATTaz_0_1G59500 and ATTaz_0_1G70150 and ATTaz_0_2G13910 and ATTaz_0_2G29660 and ATTaz_0_3G30370 and ATTaz_0_4G28460 and ATTaz_0_5G64940 and AtCg00070 and AtCg00080 and AtCg00220 and AtCg00300 and AtCg00550 and AtCg00560 and AtCg00570 and AtCg00580 and AtCg00690 and AtCg00700) or (ATTaz_0_CG10190 and ATTaz_0_CG10250 and ATTaz_0_CG10360 and ATTaz_0_CG10700 and ATTaz_0_CG11080 and ATTaz_0_1G15460 and ATTaz_0_1G42060 and ATTaz_0_1G59500 and ATTaz_0_1G70150 and ATTaz_0_2G13910 and ATTaz_0_2G29660 and ATTaz_0_3G30370 and ATTaz_0_4G28460 and ATTaz_0_5G64940 and AtCg00070 and AtCg00080 and AtCg00220 and AtCg00300 and AtCg00550 and AtCg00560 and AtCg00570 and AtCg00580 and AtCg00690 and AtCg00700) or (ATTaz_0_CG10190 and ATTaz_0_CG10310 and ATTaz_0_CG10360 and ATTaz_0_CG10850 and ATTaz_0_CG10860 and ATTaz_0_1G15460 and ATTaz_0_1G42060 and ATTaz_0_1G59500 and ATTaz_0_1G70150 and ATTaz_0_2G13910 and ATTaz_0_2G29660 and ATTaz_0_3G30370 and ATTaz_0_4G28460 and ATTaz_0_5G64940 and AtCg00070 and AtCg00080 and AtCg00220 and AtCg00300 and AtCg00550 and AtCg00560 and AtCg00570 and AtCg00580 and AtCg00690 and AtCg00700) or (ATTaz_0_CG10110 and ATTaz_0_CG10250 and ATTaz_0_CG10360 and ATTaz_0_CG10860 and ATTaz_0_CG10990 and ATTaz_0_1G15460 and ATTaz_0_1G42060 and ATTaz_0_1G59500 and ATTaz_0_1G70150 and ATTaz_0_2G13910 and ATTaz_0_2G29660 and ATTaz_0_3G30370 and ATTaz_0_4G28460 and ATTaz_0_5G64940 and AtCg00070 and AtCg00080 and AtCg00220 and AtCg00300 and AtCg00550 and AtCg00560 and AtCg00570 and AtCg00580 and AtCg00690 and AtCg00700) or (ATTaz_0_CG10110 and ATTaz_0_CG10250 and ATTaz_0_CG10360 and ATTaz_0_CG10850 and ATTaz_0_CG11000 and ATTaz_0_1G15460 and ATTaz_0_1G42060 and ATTaz_0_1G59500 and ATTaz_0_1G70150 and ATTaz_0_2G13910 and ATTaz_0_2G29660 and ATTaz_0_3G30370 and ATTaz_0_4G28460 and ATTaz_0_5G64940 and AtCg00070 and AtCg00080 and AtCg00220 and AtCg00300 and AtCg00550 and AtCg00560 and AtCg00570 and AtCg00580 and AtCg00690 and AtCg00700) or (ATTaz_0_CG10050 and ATTaz_0_CG10310 and ATTaz_0_CG10360 and ATTaz_0_CG10860 and ATTaz_0_CG10990 and ATTaz_0_1G15460 and ATTaz_0_1G42060 and ATTaz_0_1G59500 and ATTaz_0_1G70150 and ATTaz_0_2G13910 and ATTaz_0_2G29660 and ATTaz_0_3G30370 and ATTaz_0_4G28460 and ATTaz_0_5G64940 and AtCg00070 and AtCg00080 and AtCg00220 and AtCg00300 and AtCg00550 and AtCg00560 and AtCg00570 and AtCg00580 and AtCg00690 and AtCg00700) or (ATTaz_0_CG10050 and ATTaz_0_CG10310 and ATTaz_0_CG10360 and ATTaz_0_CG10850 and ATTaz_0_CG11000 and ATTaz_0_1G15460 and ATTaz_0_1G42060 and ATTaz_0_1G59500 and ATTaz_0_1G70150 and ATTaz_0_2G13910 and ATTaz_0_2G29660 and ATTaz_0_3G30370 and ATTaz_0_4G28460 and ATTaz_0_5G64940 and AtCg00070 and AtCg00080 and AtCg00220 and AtCg00300 and AtCg00550 and AtCg00560 and AtCg00570 and AtCg00580 and AtCg00690 and AtCg00700) or (ATTaz_0_CG10190 and ATTaz_0_CG10310 and ATTaz_0_CG10360 and ATTaz_0_CG10710 and ATTaz_0_CG10990 and ATTaz_0_1G15460 and ATTaz_0_1G42060 and ATTaz_0_1G59500 and ATTaz_0_1G70150 and ATTaz_0_2G13910 and ATTaz_0_2G29660 and ATTaz_0_3G30370 and ATTaz_0_4G28460 and ATTaz_0_5G64940 and AtCg00070 and AtCg00080 and AtCg00220 and AtCg00300 and AtCg00550 and AtCg00560 and AtCg00570 and AtCg00580 and AtCg00690 and AtCg00700) or (ATTaz_0_CG10190 and ATTaz_0_CG10310 and ATTaz_0_CG10360 and ATTaz_0_CG10700 and ATTaz_0_CG11000 and ATTaz_0_1G15460 and ATTaz_0_1G42060 and ATTaz_0_1G59500 and ATTaz_0_1G70150 and ATTaz_0_2G13910 and ATTaz_0_2G29660 and ATTaz_0_3G30370 and ATTaz_0_4G28460 and ATTaz_0_5G64940 and AtCg00070 and AtCg00080 and AtCg00220 and AtCg00300 and AtCg00550 and AtCg00560 and AtCg00570 and AtCg00580 and AtCg00690 and AtCg00700) or (ATTaz_0_CG10110 and ATTaz_0_CG10310 and ATTaz_0_CG10360 and ATTaz_0_CG10700 and ATTaz_0_CG11080 and ATTaz_0_1G15460 and ATTaz_0_1G42060 and ATTaz_0_1G59500 and ATTaz_0_1G70150 and ATTaz_0_2G13910 and ATTaz_0_2G29660 and ATTaz_0_3G30370 and ATTaz_0_4G28460 and ATTaz_0_5G64940 and AtCg00070 and AtCg00080 and AtCg00220 and AtCg00300 and AtCg00550 and AtCg00560 and AtCg00570 and AtCg00580 and AtCg00690 and AtCg00700) or (ATTaz_0_CG10190 and ATTaz_0_CG10250 and ATTaz_0_CG10360 and ATTaz_0_CG10850 and ATTaz_0_CG10860 and ATTaz_0_1G15460 and ATTaz_0_1G42060 and ATTaz_0_1G59500 and ATTaz_0_1G70150 and ATTaz_0_2G13910 and ATTaz_0_2G29660 and ATTaz_0_3G30370 and ATTaz_0_4G28460 and ATTaz_0_5G64940 and AtCg00070 and AtCg00080 and AtCg00220 and AtCg00300 and AtCg00550 and AtCg00560 and AtCg00570 and AtCg00580 and AtCg00690 and AtCg00700) or (ATTaz_0_CG10050 and ATTaz_0_CG10250 and ATTaz_0_CG10360 and ATTaz_0_CG10860 and ATTaz_0_CG10990 and ATTaz_0_1G15460 and ATTaz_0_1G42060 and ATTaz_0_1G59500 and ATTaz_0_1G70150 and ATTaz_0_2G13910 and ATTaz_0_2G29660 and ATTaz_0_3G30370 and ATTaz_0_4G28460 and ATTaz_0_5G64940 and AtCg00070 and AtCg00080 and AtCg00220 and AtCg00300 and AtCg00550 and AtCg00560 and AtCg00570 and AtCg00580 and AtCg00690 and AtCg00700) or (ATTaz_0_CG10050 and ATTaz_0_CG10250 and ATTaz_0_CG10360 and ATTaz_0_CG10850 and ATTaz_0_CG11000 and ATTaz_0_1G15460 and ATTaz_0_1G42060 and ATTaz_0_1G59500 and ATTaz_0_1G70150 and ATTaz_0_2G13910 and ATTaz_0_2G29660 and ATTaz_0_3G30370 and ATTaz_0_4G28460 and ATTaz_0_5G64940 and AtCg00070 and AtCg00080 and AtCg00220 and AtCg00300 and AtCg00550 and AtCg00560 and AtCg00570 and AtCg00580 and AtCg00690 and AtCg00700) or (ATTaz_0_CG10190 and ATTaz_0_CG10310 and ATTaz_0_CG10360 and ATTaz_0_CG10560 and ATTaz_0_CG11080 and ATTaz_0_1G15460 and ATTaz_0_1G42060 and ATTaz_0_1G59500 and ATTaz_0_1G70150 and ATTaz_0_2G13910 and ATTaz_0_2G29660 and ATTaz_0_3G30370 and ATTaz_0_4G28460 and ATTaz_0_5G64940 and AtCg00070 and AtCg00080 and AtCg00220 and AtCg00300 and AtCg00550 and AtCg00560 and AtCg00570 and AtCg00580 and AtCg00690 and AtCg00700) or (ATTaz_0_CG10190 and ATTaz_0_CG10250 and ATTaz_0_CG10360 and ATTaz_0_CG10710 and ATTaz_0_CG10990 and ATTaz_0_1G15460 and ATTaz_0_1G42060 and ATTaz_0_1G59500 and ATTaz_0_1G70150 and ATTaz_0_2G13910 and ATTaz_0_2G29660 and ATTaz_0_3G30370 and ATTaz_0_4G28460 and ATTaz_0_5G64940 and AtCg00070 and AtCg00080 and AtCg00220 and AtCg00300 and AtCg00550 and AtCg00560 and AtCg00570 and AtCg00580 and AtCg00690 and AtCg00700) or (ATTaz_0_CG10190 and ATTaz_0_CG10250 and ATTaz_0_CG10360 and ATTaz_0_CG10700 and ATTaz_0_CG11000 and ATTaz_0_1G15460 and ATTaz_0_1G42060 and ATTaz_0_1G59500 and ATTaz_0_1G70150 and ATTaz_0_2G13910 and ATTaz_0_2G29660 and ATTaz_0_3G30370 and ATTaz_0_4G28460 and ATTaz_0_5G64940 and AtCg00070 and AtCg00080 and AtCg00220 and AtCg00300 and AtCg00550 and AtCg00560 and AtCg00570 and AtCg00580 and AtCg00690 and AtCg00700) or (ATTaz_0_CG10110 and ATTaz_0_CG10250 and ATTaz_0_CG10360 and ATTaz_0_CG10700 and ATTaz_0_CG11080 and ATTaz_0_1G15460 and ATTaz_0_1G42060 and ATTaz_0_1G59500 and ATTaz_0_1G70150 and ATTaz_0_2G13910 and ATTaz_0_2G29660 and ATTaz_0_3G30370 and ATTaz_0_4G28460 and ATTaz_0_5G64940 and AtCg00070 and AtCg00080 and AtCg00220 and AtCg00300 and AtCg00550 and AtCg00560 and AtCg00570 and AtCg00580 and AtCg00690 and AtCg00700) or (ATTaz_0_CG10050 and ATTaz_0_CG10310 and ATTaz_0_CG10360 and ATTaz_0_CG10700 and ATTaz_0_CG11080 and ATTaz_0_1G15460 and ATTaz_0_1G42060 and ATTaz_0_1G59500 and ATTaz_0_1G70150 and ATTaz_0_2G13910 and ATTaz_0_2G29660 and ATTaz_0_3G30370 and ATTaz_0_4G28460 and ATTaz_0_5G64940 and AtCg00070 and AtCg00080 and AtCg00220 and AtCg00300 and AtCg00550 and AtCg00560 and AtCg00570 and AtCg00580 and AtCg00690 and AtCg00700) or (ATTaz_0_CG10110 and ATTaz_0_CG10310 and ATTaz_0_CG10360 and ATTaz_0_CG10850 and ATTaz_0_CG10860 and ATTaz_0_1G15460 and ATTaz_0_1G42060 and ATTaz_0_1G59500 and ATTaz_0_1G70150 and ATTaz_0_2G13910 and ATTaz_0_2G29660 and ATTaz_0_3G30370 and ATTaz_0_4G28460 and ATTaz_0_5G64940 and AtCg00070 and AtCg00080 and AtCg00220 and AtCg00300 and AtCg00550 and AtCg00560 and AtCg00570 and AtCg00580 and AtCg00690 and AtCg00700) or (ATTaz_0_CG10110 and ATTaz_0_CG10310 and ATTaz_0_CG10360 and ATTaz_0_CG10710 and ATTaz_0_CG10990 and ATTaz_0_1G15460 and ATTaz_0_1G42060 and ATTaz_0_1G59500 and ATTaz_0_1G70150 and ATTaz_0_2G13910 and ATTaz_0_2G29660 and ATTaz_0_3G30370 and ATTaz_0_4G28460 and ATTaz_0_5G64940 and AtCg00070 and AtCg00080 and AtCg00220 and AtCg00300 and AtCg00550 and AtCg00560 and AtCg00570 and AtCg00580 and AtCg00690 and AtCg00700) or (ATTaz_0_CG10110 and ATTaz_0_CG10310 and ATTaz_0_CG10360 and ATTaz_0_CG10700 and ATTaz_0_CG11000 and ATTaz_0_1G15460 and ATTaz_0_1G42060 and ATTaz_0_1G59500 and ATTaz_0_1G70150 and ATTaz_0_2G13910 and ATTaz_0_2G29660 and ATTaz_0_3G30370 and ATTaz_0_4G28460 and ATTaz_0_5G64940 and AtCg00070 and AtCg00080 and AtCg00220 and AtCg00300 and AtCg00550 and AtCg00560 and AtCg00570 and AtCg00580 and AtCg00690 and AtCg00700) or (ATTaz_0_CG10190 and ATTaz_0_CG10250 and ATTaz_0_CG10360 and ATTaz_0_CG10560 and ATTaz_0_CG11080 and ATTaz_0_1G15460 and ATTaz_0_1G42060 and ATTaz_0_1G59500 and ATTaz_0_1G70150 and ATTaz_0_2G13910 and ATTaz_0_2G29660 and ATTaz_0_3G30370 and ATTaz_0_4G28460 and ATTaz_0_5G64940 and AtCg00070 and AtCg00080 and AtCg00220 and AtCg00300 and AtCg00550 and AtCg00560 and AtCg00570 and AtCg00580 and AtCg00690 and AtCg00700) or (ATTaz_0_CG10050 and ATTaz_0_CG10250 and ATTaz_0_CG10360 and ATTaz_0_CG10700 and ATTaz_0_CG11080 and ATTaz_0_1G15460 and ATTaz_0_1G42060 and ATTaz_0_1G59500 and ATTaz_0_1G70150 and ATTaz_0_2G13910 and ATTaz_0_2G29660 and ATTaz_0_3G30370 and ATTaz_0_4G28460 and ATTaz_0_5G64940 and AtCg00070 and AtCg00080 and AtCg00220 and AtCg00300 and AtCg00550 and AtCg00560 and AtCg00570 and AtCg00580 and AtCg00690 and AtCg00700) or (ATTaz_0_CG10110 and ATTaz_0_CG10250 and ATTaz_0_CG10360 and ATTaz_0_CG10850 and ATTaz_0_CG10860 and ATTaz_0_1G15460 and ATTaz_0_1G42060 and ATTaz_0_1G59500 and ATTaz_0_1G70150 and ATTaz_0_2G13910 and ATTaz_0_2G29660 and ATTaz_0_3G30370 and ATTaz_0_4G28460 and ATTaz_0_5G64940 and AtCg00070 and AtCg00080 and AtCg00220 and AtCg00300 and AtCg00550 and AtCg00560 and AtCg00570 and AtCg00580 and AtCg00690 and AtCg00700) or (ATTaz_0_CG10050 and ATTaz_0_CG10310 and ATTaz_0_CG10360 and ATTaz_0_CG10850 and ATTaz_0_CG10860 and ATTaz_0_1G15460 and ATTaz_0_1G42060 and ATTaz_0_1G59500 and ATTaz_0_1G70150 and ATTaz_0_2G13910 and ATTaz_0_2G29660 and ATTaz_0_3G30370 and ATTaz_0_4G28460 and ATTaz_0_5G64940 and AtCg00070 and AtCg00080 and AtCg00220 and AtCg00300 and AtCg00550 and AtCg00560 and AtCg00570 and AtCg00580 and AtCg00690 and AtCg00700) or (ATTaz_0_CG10190 and ATTaz_0_CG10310 and ATTaz_0_CG10360 and ATTaz_0_CG10710 and ATTaz_0_CG10850 and ATTaz_0_1G15460 and ATTaz_0_1G42060 and ATTaz_0_1G59500 and ATTaz_0_1G70150 and ATTaz_0_2G13910 and ATTaz_0_2G29660 and ATTaz_0_3G30370 and ATTaz_0_4G28460 and ATTaz_0_5G64940 and AtCg00070 and AtCg00080 and AtCg00220 and AtCg00300 and AtCg00550 and AtCg00560 and AtCg00570 and AtCg00580 and AtCg00690 and AtCg00700) or (ATTaz_0_CG10190 and ATTaz_0_CG10310 and ATTaz_0_CG10360 and ATTaz_0_CG10700 and ATTaz_0_CG10860 and ATTaz_0_1G15460 and ATTaz_0_1G42060 and ATTaz_0_1G59500 and ATTaz_0_1G70150 and ATTaz_0_2G13910 and ATTaz_0_2G29660 and ATTaz_0_3G30370 and ATTaz_0_4G28460 and ATTaz_0_5G64940 and AtCg00070 and AtCg00080 and AtCg00220 and AtCg00300 and AtCg00550 and AtCg00560 and AtCg00570 and AtCg00580 and AtCg00690 and AtCg00700) or (ATTaz_0_CG10190 and ATTaz_0_CG10310 and ATTaz_0_CG10360 and ATTaz_0_CG10570 and ATTaz_0_CG10990 and ATTaz_0_1G15460 and ATTaz_0_1G42060 and ATTaz_0_1G59500 and ATTaz_0_1G70150 and ATTaz_0_2G13910 and ATTaz_0_2G29660 and ATTaz_0_3G30370 and ATTaz_0_4G28460 and ATTaz_0_5G64940 and AtCg00070 and AtCg00080 and AtCg00220 and AtCg00300 and AtCg00550 and AtCg00560 and AtCg00570 and AtCg00580 and AtCg00690 and AtCg00700) or (ATTaz_0_CG10190 and ATTaz_0_CG10310 and ATTaz_0_CG10360 and ATTaz_0_CG10560 and ATTaz_0_CG11000 and ATTaz_0_1G15460 and ATTaz_0_1G42060 and ATTaz_0_1G59500 and ATTaz_0_1G70150 and ATTaz_0_2G13910 and ATTaz_0_2G29660 and ATTaz_0_3G30370 and ATTaz_0_4G28460 and ATTaz_0_5G64940 and AtCg00070 and AtCg00080 and AtCg00220 and AtCg00300 and AtCg00550 and AtCg00560 and AtCg00570 and AtCg00580 and AtCg00690 and AtCg00700) or (ATTaz_0_CG10110 and ATTaz_0_CG10310 and ATTaz_0_CG10360 and ATTaz_0_CG10560 and ATTaz_0_CG11080 and ATTaz_0_1G15460 and ATTaz_0_1G42060 and ATTaz_0_1G59500 and ATTaz_0_1G70150 and ATTaz_0_2G13910 and ATTaz_0_2G29660 and ATTaz_0_3G30370 and ATTaz_0_4G28460 and ATTaz_0_5G64940 and AtCg00070 and AtCg00080 and AtCg00220 and AtCg00300 and AtCg00550 and AtCg00560 and AtCg00570 and AtCg00580 and AtCg00690 and AtCg00700) or (ATTaz_0_CG10110 and ATTaz_0_CG10250 and ATTaz_0_CG10360 and ATTaz_0_CG10710 and ATTaz_0_CG10990 and ATTaz_0_1G15460 and ATTaz_0_1G42060 and ATTaz_0_1G59500 and ATTaz_0_1G70150 and ATTaz_0_2G13910 and ATTaz_0_2G29660 and ATTaz_0_3G30370 and ATTaz_0_4G28460 and ATTaz_0_5G64940 and AtCg00070 and AtCg00080 and AtCg00220 and AtCg00300 and AtCg00550 and AtCg00560 and AtCg00570 and AtCg00580 and AtCg00690 and AtCg00700) or (ATTaz_0_CG10110 and ATTaz_0_CG10250 and ATTaz_0_CG10360 and ATTaz_0_CG10700 and ATTaz_0_CG11000 and ATTaz_0_1G15460 and ATTaz_0_1G42060 and ATTaz_0_1G59500 and ATTaz_0_1G70150 and ATTaz_0_2G13910 and ATTaz_0_2G29660 and ATTaz_0_3G30370 and ATTaz_0_4G28460 and ATTaz_0_5G64940 and AtCg00070 and AtCg00080 and AtCg00220 and AtCg00300 and AtCg00550 and AtCg00560 and AtCg00570 and AtCg00580 and AtCg00690 and AtCg00700) or (ATTaz_0_CG10050 and ATTaz_0_CG10310 and ATTaz_0_CG10360 and ATTaz_0_CG10710 and ATTaz_0_CG10990 and ATTaz_0_1G15460 and ATTaz_0_1G42060 and ATTaz_0_1G59500 and ATTaz_0_1G70150 and ATTaz_0_2G13910 and ATTaz_0_2G29660 and ATTaz_0_3G30370 and ATTaz_0_4G28460 and ATTaz_0_5G64940 and AtCg00070 and AtCg00080 and AtCg00220 and AtCg00300 and AtCg00550 and AtCg00560 and AtCg00570 and AtCg00580 and AtCg00690 and AtCg00700) or (ATTaz_0_CG10050 and ATTaz_0_CG10310 and ATTaz_0_CG10360 and ATTaz_0_CG10700 and ATTaz_0_CG11000 and ATTaz_0_1G15460 and ATTaz_0_1G42060 and ATTaz_0_1G59500 and ATTaz_0_1G70150 and ATTaz_0_2G13910 and ATTaz_0_2G29660 and ATTaz_0_3G30370 and ATTaz_0_4G28460 and ATTaz_0_5G64940 and AtCg00070 and AtCg00080 and AtCg00220 and AtCg00300 and AtCg00550 and AtCg00560 and AtCg00570 and AtCg00580 and AtCg00690 and AtCg00700) or (ATTaz_0_CG10050 and ATTaz_0_CG10250 and ATTaz_0_CG10360 and ATTaz_0_CG10850 and ATTaz_0_CG10860 and ATTaz_0_1G15460 and ATTaz_0_1G42060 and ATTaz_0_1G59500 and ATTaz_0_1G70150 and ATTaz_0_2G13910 and ATTaz_0_2G29660 and ATTaz_0_3G30370 and ATTaz_0_4G28460 and ATTaz_0_5G64940 and AtCg00070 and AtCg00080 and AtCg00220 and AtCg00300 and AtCg00550 and AtCg00560 and AtCg00570 and AtCg00580 and AtCg00690 and AtCg00700) or (ATTaz_0_CG10190 and ATTaz_0_CG10250 and ATTaz_0_CG10360 and ATTaz_0_CG10710 and ATTaz_0_CG10850 and ATTaz_0_1G15460 and ATTaz_0_1G42060 and ATTaz_0_1G59500 and ATTaz_0_1G70150 and ATTaz_0_2G13910 and ATTaz_0_2G29660 and ATTaz_0_3G30370 and ATTaz_0_4G28460 and ATTaz_0_5G64940 and AtCg00070 and AtCg00080 and AtCg00220 and AtCg00300 and AtCg00550 and AtCg00560 and AtCg00570 and AtCg00580 and AtCg00690 and AtCg00700) or (ATTaz_0_CG10190 and ATTaz_0_CG10250 and ATTaz_0_CG10360 and ATTaz_0_CG10700 and ATTaz_0_CG10860 and ATTaz_0_1G15460 and ATTaz_0_1G42060 and ATTaz_0_1G59500 and ATTaz_0_1G70150 and ATTaz_0_2G13910 and ATTaz_0_2G29660 and ATTaz_0_3G30370 and ATTaz_0_4G28460 and ATTaz_0_5G64940 and AtCg00070 and AtCg00080 and AtCg00220 and AtCg00300 and AtCg00550 and AtCg00560 and AtCg00570 and AtCg00580 and AtCg00690 and AtCg00700) or (ATTaz_0_CG10190 and ATTaz_0_CG10250 and ATTaz_0_CG10360 and ATTaz_0_CG10570 and ATTaz_0_CG10990 and ATTaz_0_1G15460 and ATTaz_0_1G42060 and ATTaz_0_1G59500 and ATTaz_0_1G70150 and ATTaz_0_2G13910 and ATTaz_0_2G29660 and ATTaz_0_3G30370 and ATTaz_0_4G28460 and ATTaz_0_5G64940 and AtCg00070 and AtCg00080 and AtCg00220 and AtCg00300 and AtCg00550 and AtCg00560 and AtCg00570 and AtCg00580 and AtCg00690 and AtCg00700) or (ATTaz_0_CG10190 and ATTaz_0_CG10250 and ATTaz_0_CG10360 and ATTaz_0_CG10560 and ATTaz_0_CG11000 and ATTaz_0_1G15460 and ATTaz_0_1G42060 and ATTaz_0_1G59500 and ATTaz_0_1G70150 and ATTaz_0_2G13910 and ATTaz_0_2G29660 and ATTaz_0_3G30370 and ATTaz_0_4G28460 and ATTaz_0_5G64940 and AtCg00070 and AtCg00080 and AtCg00220 and AtCg00300 and AtCg00550 and AtCg00560 and AtCg00570 and AtCg00580 and AtCg00690 and AtCg00700) or (ATTaz_0_CG10110 and ATTaz_0_CG10250 and ATTaz_0_CG10360 and ATTaz_0_CG10560 and ATTaz_0_CG11080 and ATTaz_0_1G15460 and ATTaz_0_1G42060 and ATTaz_0_1G59500 and ATTaz_0_1G70150 and ATTaz_0_2G13910 and ATTaz_0_2G29660 and ATTaz_0_3G30370 and ATTaz_0_4G28460 and ATTaz_0_5G64940 and AtCg00070 and AtCg00080 and AtCg00220 and AtCg00300 and AtCg00550 and AtCg00560 and AtCg00570 and AtCg00580 and AtCg00690 and AtCg00700) or (ATTaz_0_CG10050 and ATTaz_0_CG10310 and ATTaz_0_CG10360 and ATTaz_0_CG10560 and ATTaz_0_CG11080 and ATTaz_0_1G15460 and ATTaz_0_1G42060 and ATTaz_0_1G59500 and ATTaz_0_1G70150 and ATTaz_0_2G13910 and ATTaz_0_2G29660 and ATTaz_0_3G30370 and ATTaz_0_4G28460 and ATTaz_0_5G64940 and AtCg00070 and AtCg00080 and AtCg00220 and AtCg00300 and AtCg00550 and AtCg00560 and AtCg00570 and AtCg00580 and AtCg00690 and AtCg00700) or (ATTaz_0_CG10050 and ATTaz_0_CG10250 and ATTaz_0_CG10360 and ATTaz_0_CG10710 and ATTaz_0_CG10990 and ATTaz_0_1G15460 and ATTaz_0_1G42060 and ATTaz_0_1G59500 and ATTaz_0_1G70150 and ATTaz_0_2G13910 and ATTaz_0_2G29660 and ATTaz_0_3G30370 and ATTaz_0_4G28460 and ATTaz_0_5G64940 and AtCg00070 and AtCg00080 and AtCg00220 and AtCg00300 and AtCg00550 and AtCg00560 and AtCg00570 and AtCg00580 and AtCg00690 and AtCg00700) or (ATTaz_0_CG10050 and ATTaz_0_CG10250 and ATTaz_0_CG10360 and ATTaz_0_CG10700 and ATTaz_0_CG11000 and ATTaz_0_1G15460 and ATTaz_0_1G42060 and ATTaz_0_1G59500 and ATTaz_0_1G70150 and ATTaz_0_2G13910 and ATTaz_0_2G29660 and ATTaz_0_3G30370 and ATTaz_0_4G28460 and ATTaz_0_5G64940 and AtCg00070 and AtCg00080 and AtCg00220 and AtCg00300 and AtCg00550 and AtCg00560 and AtCg00570 and AtCg00580 and AtCg00690 and AtCg00700) or (ATTaz_0_CG10110 and ATTaz_0_CG10310 and ATTaz_0_CG10360 and ATTaz_0_CG10710 and ATTaz_0_CG10850 and ATTaz_0_1G15460 and ATTaz_0_1G42060 and ATTaz_0_1G59500 and ATTaz_0_1G70150 and ATTaz_0_2G13910 and ATTaz_0_2G29660 and ATTaz_0_3G30370 and ATTaz_0_4G28460 and ATTaz_0_5G64940 and AtCg00070 and AtCg00080 and